GCA_014931415.1 (dienerlab/2026_strain_course): coenzyme A biosynthesis I (prokaryotic)
Organism: an organism or community that the file does not name
5 reactions and 3 genes.

- CTP + L-Cysteine + 4-phosphopantothenate → PPi + 2 H+ + CMP + (R)-4'-Phosphopantothenoyl-L-cysteine in the cytosol. (R)-4'-Phosphopantothenate:L-cysteine ligase (EC 6.3.2.5), encoded by CP063121_1_15.
- H+ + (R)-4'-Phosphopantothenoyl-L-cysteine → CO2 + Phosphopantetheine in the cytosol. N-[(R)-4'-Phosphopantothenoyl]-L-cysteine carboxy-lyase (EC 4.1.1.36), encoded by CP063121_1_15.
- ATP + Phosphopantetheine ⇌ PPi + Dephospho-CoA in the cytosol. ATP:pantetheine-4'-phosphate adenylyltransferase (EC 2.7.7.3), encoded by CP063121_1_623.
- ATP + Dephospho-CoA → H+ + ADP + CoA in the cytosol. ATP:dephospho-CoA 3'-phosphotransferase (EC 2.7.1.24), encoded by CP063121_1_55.
- ATP + L-Cysteine + 4-phosphopantothenate → PPi + 2 H+ + AMP + (R)-4'-Phosphopantothenoyl-L-cysteine in the cytosol. (R)-4'-Phosphopantothenate:L-cysteine ligase (EC 6.3.2.5), encoded by CP063121_1_15.